One subsystem of Male whole body metabolic reconstruction, Harvey. (Digital-Metabolic-Twin-Centre/gpuGEM), a genome-scale metabolic model of Homo sapiens: 47122 reactions and 439 genes (part 10 of 230).
The model file names no subsystems; reactions are grouped by the subsystem or pathway that their identifiers have in BiGG, VMH, KEGG or MetaCyc, so a group may be only a fragment of its pathway.

reaction | equation | compartment | EC | gene rule | PMID
(continued) and ATP5ME and ATP5PB) or (ATP5MG and NSF and ATP5MC1 and ATP5MF and ATP5PD and ATP5PF and ATP5ME and ATP5PB) or (ATP5MG and NSF and ATP5PD and ATP5PF and ATP5MC2 and ATP5PB and ATP5MF and ATP5ME) or (NSF and ATP5MF and ATP5PB and ATP5PD and ATP5PF and ATP5ME and ATP5MC3 and ATP5MG) or (ATP5MG and ATP5MC2 and NSF and ATP5PD and ATP5MF and ATP5PB and ATP5PF and ATP5ME) or (NSF and ATP5MF and ATP5PB and ATP5PD and ATP5ME and ATP5MC3 and ATP5MG and ATP5PF) or (ATP5MC2 and NSF and ATP5PB and ATP5PD and ATP5ME and ATP5MG and ATP5MF and ATP5PF) or (ATP5MC3 and NSF and ATP5MF and ATP5PB and ATP5PD and ATP5ME and ATP5MG and ATP5PF) or (NSF and ATP5PD and ATP5PF and ATP5ME and ATP5MC3 and ATP5PB and ATP5MG and ATP5MF) or (NSF and ATP5PB and ATP5PF and ATP5PD and ATP5ME and ATP5MC3 and ATP5MG and ATP5MF) or (ATP5MG and NSF and ATP5PD and ATP5MF and ATP5PB and ATP5PF and ATP5MC1 and ATP5ME) or (NSF and ATP5MF and ATP5PB and ATP5PD and ATP5MC1 and ATP5ME and ATP5MG and ATP5PF) or (NSF and ATP5MF and ATP5PB and ATP5PD and ATP5ME and ATP5MG and ATP5PF and ATP5MC3) or (ATP5MG and NSF and ATP5PD and ATP5PF and ATP5MC2 and ATP5MF and ATP5ME and ATP5PB) or (ATP5MG and NSF and ATP5MC1 and ATP5MF and ATP5PB and ATP5PD and ATP5PF and ATP5ME) or (ATP5MG and ATP5MC2 and NSF and ATP5PD and ATP5PF and ATP5MF and ATP5ME and ATP5PB) or (NSF and ATP5PB and ATP5PD and ATP5PF and ATP5ME and ATP5MG and ATP5MC2 and ATP5MF) or (ATP5MG and NSF and ATP5PD and ATP5MF and ATP5PF and ATP5MC2 and ATP5PB and ATP5ME) or (ATP5MC3 and NSF and ATP5PD and ATP5ME and ATP5PB and ATP5MG and ATP5MF and ATP5PF) or (ATP5MG and ATP5MC2 and NSF and ATP5PD and ATP5MF and ATP5PF and ATP5PB and ATP5ME) or (NSF and ATP5PB and ATP5PD and ATP5ME and ATP5MG and ATP5MF and ATP5MC3 and ATP5PF) or (ATP5MC2 and NSF and ATP5PB and ATP5PD and ATP5PF and ATP5ME and ATP5MG and ATP5MF) or (ATP5MG and NSF and ATP5PD and ATP5MF and ATP5PF and ATP5MC3 and ATP5ME and ATP5PB) or (NSF and ATP5PB and ATP5PD and ATP5ME and ATP5MG and ATP5PF and ATP5MC3 and ATP5MF) or (ATP5MG and NSF and ATP5PD and ATP5MF and ATP5PB and ATP5PF and ATP5ME and ATP5MC3) or (ATP5MG and NSF and ATP5PD and ATP5MF and ATP5PB and ATP5PF and ATP5ME and ATP5MC3) or (ATP5MC3 and NSF and ATP5PB and ATP5PD and ATP5ME and ATP5MG and ATP5PF and ATP5MF) or (ATP5MC3 and ATP5MG and NSF and ATP5PD and ATP5MF and ATP5PB and ATP5PF and ATP5ME) or (NSF and ATP5PB and ATP5PD and ATP5MC1 and ATP5ME and ATP5MG and ATP5MF and ATP5PF) or (ATP5MG and NSF and ATP5PD and ATP5MF and ATP5MC3 and ATP5PF and ATP5ME and ATP5PB) or (NSF and ATP5PD and ATP5PF and ATP5ME and ATP5MC3 and ATP5PB and ATP5MG and ATP5MF) or (ATP5MG and NSF and ATP5PD and ATP5MF and ATP5PB and ATP5MC3 and ATP5PF and ATP5ME) or (ATP5MG and NSF and ATP5PD and ATP5PF and ATP5MF and ATP5ME and ATP5MC3 and ATP5PB) or (NSF and ATP5PB and ATP5PD and ATP5ME and ATP5MC3 and ATP5MG and ATP5MF and ATP5PF) or (ATP5MG and ATP5MC2 and NSF and ATP5PD and ATP5PB and ATP5PF and ATP5MF and ATP5ME) or (NSF and ATP5PF and ATP5PB and ATP5PD and ATP5MC1 and ATP5ME and ATP5MG and ATP5MF) or (ATP5MC3 and NSF and ATP5PD and ATP5PF and ATP5ME and ATP5PB and ATP5MG and ATP5MF) or (ATP5MG and ATP5MC2 and NSF and ATP5PD and ATP5MF and ATP5PF and ATP5ME and ATP5PB) or (ATP5MG and NSF and ATP5PD and ATP5PB and ATP5MF and ATP5MC3 and ATP5PF and ATP5ME) or (ATP5MG and NSF and ATP5PD and ATP5MF and ATP5PB and ATP5PF and ATP5MC3 and ATP5ME) or (NSF and ATP5PB and ATP5PD and ATP5PF and ATP5ME and ATP5MG and ATP5MC2 and ATP5MF) or (ATP5MG and NSF and ATP5PD and ATP5PB and ATP5MF and ATP5MC2 and ATP5PF and ATP5ME) or (ATP5MC3 and ATP5MG and NSF and ATP5PD and ATP5MF and ATP5PF and ATP5ME and ATP5PB) or (NSF and ATP5MF and ATP5PD and ATP5ME and ATP5PB and ATP5MG and ATP5MC2 and ATP5PF) or (NSF and ATP5PB and ATP5PD and ATP5PF and ATP5MC1 and ATP5ME and ATP5MG and ATP5MF) or (ATP5MC2 and NSF and ATP5MF and ATP5PB and ATP5PD and ATP5ME and ATP5MG and ATP5PF) or (ATP5MC3 and ATP5MG and NSF and ATP5PD and ATP5PB and ATP5PF and ATP5MF and ATP5ME) or (ATP5MC3 and ATP5MG and NSF and ATP5PD and ATP5MF and ATP5PF and ATP5ME and ATP5PB) or (ATP5MG and NSF and ATP5PD and ATP5PB and ATP5MF and ATP5MC1 and ATP5PF and ATP5ME) or (ATP5MG and NSF and ATP5PD and ATP5MF and ATP5MC2 and ATP5PB and ATP5PF and ATP5ME) or (ATP5MG and NSF and ATP5MC1 and ATP5PD and ATP5PB and ATP5MF and ATP5PF and ATP5ME) or (ATP5MC3 and ATP5MG and NSF and ATP5PD and ATP5MF and ATP5PB and ATP5PF and ATP5ME) or (ATP5MG and NSF and ATP5MC1 and ATP5PD and ATP5MF and ATP5PB and ATP5PF and ATP5ME) or (ATP5MG and NSF and ATP5PD and ATP5MF and ATP5PB and ATP5PF and ATP5MC1 and ATP5ME) or (ATP5MG and NSF and ATP5PD and ATP5MF and ATP5PF and ATP5ME and ATP5MC3 and ATP5PB) or (ATP5MC2 and NSF and ATP5PB and ATP5PD and ATP5PF and ATP5ME and ATP5MG and ATP5MF) or (ATP5MG and NSF and ATP5MC1 and ATP5PD and ATP5PB and ATP5MF and ATP5PF and ATP5ME) or (NSF and ATP5MF and ATP5PB and ATP5PD and ATP5ME and ATP5MC3 and ATP5MG and ATP5PF) or (NSF and ATP5PB and ATP5PD and ATP5ME and ATP5MC3 and ATP5MG and ATP5PF and ATP5MF) or (ATP5MG and NSF and ATP5MC1 and ATP5PB and ATP5PD and ATP5PF and ATP5MF and ATP5ME) or (ATP5MC3 and ATP5MG and NSF and ATP5PD and ATP5PB and ATP5PF and ATP5MF and ATP5ME) or (ATP5MG and NSF and ATP5PD and ATP5MF and ATP5PF and ATP5MC1 and ATP5ME and ATP5PB) or (ATP5MG and NSF and ATP5MC1 and ATP5PB and ATP5MF and ATP5PD and ATP5PF and ATP5ME) or (ATP5MC3 and NSF and ATP5MF and ATP5PD and ATP5PF and ATP5ME and ATP5PB and ATP5MG) or (ATP5MG and NSF and ATP5PD and ATP5PB and ATP5PF and ATP5MF and ATP5MC3 and ATP5ME) or (ATP5MG and NSF and ATP5PD and ATP5MF and ATP5PF and ATP5MC1 and ATP5ME and ATP5PB) or (ATP5MG and NSF and ATP5PD and ATP5PB and ATP5MF and ATP5PF and ATP5ME and ATP5MC3) or (ATP5MG and NSF and ATP5PD and ATP5MF and ATP5MC2 and ATP5PF and ATP5ME and ATP5PB) or (NSF and ATP5PB and ATP5PD and ATP5ME and ATP5MG and ATP5MC2 and ATP5MF and ATP5PF) or (NSF and ATP5MF and ATP5PB and ATP5PD and ATP5PF and ATP5ME and ATP5MG and ATP5MC3) or (ATP5MG and NSF and ATP5PD and ATP5PB and ATP5MF and ATP5MC2 and ATP5PF and ATP5ME) or (ATP5MC2 and NSF and ATP5MF and ATP5PB and ATP5PD and ATP5PF and ATP5ME and ATP5MG) or (NSF and ATP5MF and ATP5PB and ATP5PD and ATP5MC1 and ATP5ME and ATP5MG and ATP5PF) or (NSF and ATP5MF and ATP5PF and ATP5PD and ATP5ME and ATP5PB and ATP5MG and ATP5MC2) or (ATP5MG and NSF and ATP5MC1 and ATP5PD and ATP5MF and ATP5PF and ATP5ME and ATP5PB) or (ATP5MG and NSF and ATP5MC1 and ATP5PD and ATP5PF and ATP5MF and ATP5ME and ATP5PB) or (ATP5MG and NSF and ATP5PD and ATP5PF and ATP5MF and ATP5MC1 and ATP5ME and ATP5PB) or (ATP5MG and NSF and ATP5PD and ATP5MF and ATP5MC1 and ATP5PF and ATP5ME and ATP5PB) or (ATP5MG and NSF and ATP5MC1 and ATP5PD and ATP5PF and ATP5MF and ATP5ME and ATP5PB) or (ATP5MC2 and NSF and ATP5PD and ATP5ME and ATP5PB and ATP5MG and ATP5PF and ATP5MF) or (ATP5MG and NSF and ATP5PD and ATP5MF and ATP5PB and ATP5MC1 and ATP5PF and ATP5ME) or (NSF and ATP5PD and ATP5ME and ATP5MC3 and ATP5PB and ATP5MG and ATP5MF and ATP5PF) or (ATP5MG and NSF and ATP5PD and ATP5MF and ATP5PB and ATP5PF and ATP5MC3 and ATP5ME) or (ATP5MG and ATP5MC2 and NSF and ATP5PD and ATP5PB and ATP5MF and ATP5PF and ATP5ME) or (ATP5MG and NSF and ATP5PD and ATP5PB and ATP5MF and ATP5PF and ATP5MC3 and ATP5ME) or (ATP5MG and NSF and ATP5PD and ATP5PF and ATP5MF and ATP5MC3 and ATP5ME and ATP5PB) or (ATP5MG and ATP5MC2 and NSF and ATP5PD and ATP5MF and ATP5PB and ATP5PF and ATP5ME) or (ATP5MC3 and NSF and ATP5MF and ATP5PB and ATP5PD and ATP5PF and ATP5ME and ATP5MG) or (ATP5MG and NSF and ATP5PD and ATP5PB and ATP5PF and ATP5MF and ATP5ME and ATP5MC3) or (ATP5MC3 and NSF and ATP5PB and ATP5PD and ATP5ME and ATP5MG and ATP5MF and ATP5PF) or (ATP5MC3 and ATP5MG and NSF and ATP5PD and ATP5MF and ATP5PB and ATP5PF and ATP5ME) or (ATP5MC2 and NSF and ATP5PD and ATP5ME and ATP5PB and ATP5MG and ATP5MF and ATP5PF) or (NSF and ATP5PB and ATP5PD and ATP5MC1 and ATP5ME and ATP5MG and ATP5PF and ATP5MF) or (NSF and ATP5MF and ATP5PD and ATP5ME and ATP5MC3 and ATP5PB and ATP5MG and ATP5PF) or (ATP5MG and NSF and ATP5PD and ATP5MC2 and ATP5MF and ATP5PF and ATP5ME and ATP5PB) or (NSF and ATP5PF and ATP5PB and ATP5PD and ATP5ME and ATP5MG and ATP5MC3 and ATP5MF) or (ATP5MG and NSF and ATP5PD and ATP5PB and ATP5PF and ATP5MC2 and ATP5MF and ATP5ME) or (ATP5MC3 and ATP5MG and NSF and ATP5PD and ATP5MF and ATP5PF and ATP5ME and ATP5PB) or (ATP5MG and NSF and ATP5MC1 and ATP5MF and ATP5PB and ATP5PD and ATP5PF and ATP5ME) or (ATP5MC3 and ATP5MG and NSF and ATP5PD and ATP5MF and ATP5PF and ATP5ME and ATP5PB) or (ATP5MC3 and NSF and ATP5MF and ATP5PD and ATP5ME and ATP5PB and ATP5MG and ATP5PF) or (ATP5MG and ATP5MC2 and NSF and ATP5PD and ATP5PB and ATP5MF and ATP5PF and ATP5ME) or (NSF and ATP5MF and ATP5PD and ATP5ME and ATP5MC3 and ATP5PB and ATP5MG and ATP5PF) or (NSF and ATP5MF and ATP5PD and ATP5MC1 and ATP5ME and ATP5PB and ATP5MG and ATP5PF) or (NSF and ATP5MF and ATP5PD and ATP5MC1 and ATP5ME and ATP5PB and ATP5MG and ATP5PF) or (NSF and ATP5PB and ATP5PD and ATP5ME and ATP5MG and ATP5MF and ATP5MC3 and ATP5PF) or (ATP5MG and NSF and ATP5PD and ATP5MF and ATP5PF and ATP5PB and ATP5ME and ATP5MC3) or (ATP5MG and NSF and ATP5PD and ATP5MF and ATP5PB and ATP5PF and ATP5ME and ATP5MC3) or (ATP5MG and NSF and ATP5PD and ATP5PB and ATP5MF and ATP5PF and ATP5ME and ATP5MC3) or (NSF and ATP5PB and ATP5PD and ATP5MC1 and ATP5ME and ATP5MG and ATP5MF and ATP5PF) or (ATP5MG and NSF and ATP5MC1 and ATP5PD and ATP5PB and ATP5PF and ATP5MF and ATP5ME) or (ATP5MC2 and NSF and ATP5MF and ATP5PD and ATP5ME and ATP5PB and ATP5MG and ATP5PF) or (NSF and ATP5PB and ATP5PD and ATP5ME and ATP5MC3 and ATP5MG and ATP5MF and ATP5PF) or (ATP5MG and NSF and ATP5PD and ATP5PF and ATP5MF and ATP5PB and ATP5MC1 and ATP5ME) or (NSF and ATP5PB and ATP5PD and ATP5PF and ATP5ME and ATP5MC3 and ATP5MG and ATP5MF) or (NSF and ATP5PD and ATP5ME and ATP5PB and ATP5MG and ATP5MC2 and ATP5MF and ATP5PF) or (NSF and ATP5MF and ATP5PB and ATP5PD and ATP5ME and ATP5MG and ATP5PF and ATP5MC3) or (ATP5MG and ATP5MC2 and NSF and ATP5PD and ATP5MF and ATP5PF and ATP5ME and ATP5PB) or (ATP5MG and NSF and ATP5PD and ATP5PF and ATP5MF and ATP5MC2 and ATP5ME and ATP5PB) or (NSF and ATP5PB and ATP5PD and ATP5MC1 and ATP5ME and ATP5MG and ATP5MF and ATP5PF) or (NSF and ATP5MF and ATP5PB and ATP5PD and ATP5PF and ATP5ME and ATP5MG and ATP5MC2) or (ATP5MG and NSF and ATP5PD and ATP5MF and ATP5PB and ATP5MC3 and ATP5PF and ATP5ME) or (ATP5MC3 and NSF and ATP5PD and ATP5PF and ATP5ME and ATP5PB and ATP5MG and ATP5MF) or (NSF and ATP5MF and ATP5PB and ATP5PD and ATP5PF and ATP5ME and ATP5MC3 and ATP5MG) or (NSF and ATP5MF and ATP5PD and ATP5ME and ATP5PB and ATP5MG and ATP5MC2 and ATP5PF) or (ATP5MG and NSF and ATP5MC1 and ATP5MF and ATP5PD and ATP5PF and ATP5ME and ATP5PB) or (ATP5MG and ATP5MC2 and NSF and ATP5PD and ATP5MF and ATP5PB and ATP5PF and ATP5ME) or (ATP5MG and NSF and ATP5PD and ATP5PB and ATP5MF and ATP5MC3 and ATP5PF and ATP5ME) or (ATP5MG and ATP5MC2 and NSF and ATP5PD and ATP5PB and ATP5PF and ATP5MF and ATP5ME) or (ATP5MC3 and NSF and ATP5PB and ATP5PD and ATP5ME and ATP5MG and ATP5MF and ATP5PF) or (ATP5MG and NSF and ATP5MC1 and ATP5PD and ATP5PB and ATP5MF and ATP5PF and ATP5ME) or (ATP5MG and NSF and ATP5MC1 and ATP5PD and ATP5MF and ATP5PB and ATP5PF and ATP5ME) or (ATP5MG and NSF and ATP5MC1 and ATP5PB and ATP5MF and ATP5PD and ATP5PF and ATP5ME) or (ATP5MG and NSF and ATP5PD and ATP5PB and ATP5MC2 and ATP5PF and ATP5MF and ATP5ME) or (NSF and ATP5PB and ATP5PF and ATP5PD and ATP5ME and ATP5MG and ATP5MC2 and ATP5MF) or (ATP5MC3 and ATP5MG and NSF and ATP5PD and ATP5MF and ATP5PF and ATP5ME and ATP5PB) or (ATP5MC3 and ATP5MG and NSF and ATP5PD and ATP5PB and ATP5MF and ATP5PF and ATP5ME) or (ATP5MG and NSF and ATP5PD and ATP5PF and ATP5PB and ATP5MF and ATP5ME and ATP5MC3) or (ATP5MC2 and NSF and ATP5PF and ATP5PB and ATP5PD and ATP5ME and ATP5MG and ATP5MF) or (NSF and ATP5MF and ATP5PD and ATP5MC1 and ATP5ME and ATP5PB and ATP5MG and ATP5PF) or (ATP5MG and NSF and ATP5MC1 and ATP5MF and ATP5PF and ATP5PB and ATP5PD and ATP5ME) or (NSF and ATP5PF and ATP5PB and ATP5PD and ATP5ME and ATP5MG and ATP5MC2 and ATP5MF) or (ATP5MG and NSF and ATP5MC1 and ATP5PD and ATP5MF and ATP5PF and ATP5ME and ATP5PB) or (ATP5MG and NSF and ATP5PD and ATP5PF and ATP5PB and ATP5MF and ATP5MC1 and ATP5ME) or (ATP5MG and NSF and ATP5MC1 and ATP5PD and ATP5MF and ATP5PB and ATP5PF and ATP5ME) or (ATP5MC3 and ATP5MG and NSF and ATP5PD and ATP5MF and ATP5PF and ATP5ME and ATP5PB) or (ATP5MC3 and ATP5MG and NSF and ATP5PD and ATP5PB and ATP5MF and ATP5PF and ATP5ME)or (ATP5MG and NSF and ATP5PD and ATP5PF and ATP5MF and ATP5MC3 and ATP5ME and ATP5PB) or (NSF and ATP5PB and ATP5PD and ATP5ME and ATP5MC3 and ATP5MG and ATP5MF and ATP5PF) or (ATP5MG and NSF and ATP5PD and ATP5MF and ATP5MC2 and ATP5PF and ATP5ME and ATP5PB) or (ATP5MG and NSF and ATP5MC1 and ATP5PD and ATP5MF and ATP5PB and ATP5PF and ATP5ME) or (ATP5MG and NSF and ATP5MC1 and ATP5PB and ATP5PD and ATP5MF and ATP5PF and ATP5ME) or (ATP5MG and NSF and ATP5PD and ATP5MF and ATP5PF and ATP5ME and ATP5MC3 and ATP5PB) or (ATP5MC3 and ATP5MG and NSF and ATP5PD and ATP5MF and ATP5PF and ATP5ME and ATP5PB) or (ATP5MC2 and NSF and ATP5MF and ATP5PB and ATP5PD and ATP5ME and ATP5MG and ATP5PF) or (NSF and ATP5PD and ATP5ME and ATP5PB and ATP5MG and ATP5MC2 and ATP5PF and ATP5MF) or (ATP5MG and NSF and ATP5PD and ATP5MF and ATP5PF and ATP5MC1 and ATP5ME and ATP5PB) or (ATP5MG and NSF and ATP5MC1 and ATP5PD and ATP5MF and ATP5PF and ATP5ME and ATP5PB) or (ATP5MG and NSF and ATP5PD and ATP5MF and ATP5PF and ATP5ME and ATP5MC3 and ATP5PB) or (ATP5MG and NSF and ATP5PD and ATP5MC2 and ATP5PB and ATP5MF and ATP5PF and ATP5ME) or (ATP5MC3 and NSF and ATP5PB and ATP5PF and ATP5PD and ATP5ME and ATP5MG and ATP5MF) or (ATP5MG and NSF and ATP5MC1 and ATP5PD and ATP5MF and ATP5PF and ATP5ME and ATP5PB) or (ATP5MC3 and NSF and ATP5PB and ATP5PD and ATP5PF and ATP5ME and ATP5MG and ATP5MF) or (ATP5MC2 and NSF and ATP5PD and ATP5ME and ATP5PB and ATP5MG and ATP5PF and ATP5MF) or (ATP5MG and NSF and ATP5PD and ATP5MF and ATP5PB and ATP5PF and ATP5ME and ATP5MC3) or (ATP5MG and NSF and ATP5PD and ATP5MF and ATP5MC2 and ATP5PF and ATP5ME and ATP5PB) or (ATP5MG and ATP5MC2 and NSF and ATP5PD and ATP5MF and ATP5PF and ATP5ME and ATP5PB) or (ATP5MG and NSF and ATP5PD and ATP5MF and ATP5PB and ATP5PF and ATP5MC1 and ATP5ME) or (NSF and ATP5PB and ATP5PD and ATP5PF and ATP5ME and ATP5MG and ATP5MF and ATP5MC3) or (ATP5MG and NSF and ATP5PD and ATP5PB and ATP5MF and ATP5PF and ATP5ME and ATP5MC3) or (ATP5MC2 and NSF and ATP5PF and ATP5PD and ATP5ME and ATP5PB and ATP5MG and ATP5MF) or (NSF and ATP5PB and ATP5PD and ATP5ME and ATP5MC3 and ATP5MG and ATP5PF and ATP5MF) or (ATP5MG and ATP5MC2 and NSF and ATP5PD and ATP5PB and ATP5MF and ATP5PF and ATP5ME) or (ATP5MG and ATP5MC2 and NSF and ATP5PD and ATP5MF and ATP5PB and ATP5PF and ATP5ME) or (ATP5MG and NSF and ATP5PD and ATP5PF and ATP5MF and ATP5MC1 and ATP5ME and ATP5PB) or (ATP5MG and NSF and ATP5MC1 and ATP5PD and ATP5MF and ATP5PF and ATP5ME and ATP5PB) or (ATP5MG and NSF and ATP5MC1 and ATP5MF and ATP5PB and ATP5PD and ATP5PF and ATP5ME) or (NSF and ATP5PB and ATP5PD and ATP5ME and ATP5MG and ATP5PF and ATP5MC3 and ATP5MF) or (ATP5MG and NSF and ATP5MC1 and ATP5PD and ATP5MF and ATP5PB and ATP5PF and ATP5ME) or (NSF and ATP5PD and ATP5ME and ATP5PB and ATP5MG and ATP5MC2 and ATP5PF and ATP5MF) or (ATP5MC3 and ATP5MG and NSF and ATP5PD and ATP5PF and ATP5PB and ATP5MF and ATP5ME) or (ATP5MG and NSF and ATP5MC1 and ATP5PB and ATP5MF and ATP5PD and ATP5PF and ATP5ME) or (NSF and ATP5PB and ATP5PD and ATP5PF and ATP5ME and ATP5MC3 and ATP5MG and ATP5MF) or (NSF and ATP5PF and ATP5PB and ATP5PD and ATP5MC1 and ATP5ME and ATP5MG and ATP5MF) or (ATP5MG and NSF and ATP5PD and ATP5MF and ATP5PB and ATP5PF and ATP5MC2 and ATP5ME) or (ATP5MG and NSF and ATP5PD and ATP5PF and ATP5MF and ATP5PB and ATP5MC3 and ATP5ME) or (ATP5MG and NSF and ATP5PD and ATP5MF and ATP5PB and ATP5PF and ATP5MC3 and ATP5ME) or (NSF and ATP5PD and ATP5PF and ATP5ME and ATP5PB and ATP5MG and ATP5MF and ATP5MC3) or (NSF and ATP5MF and ATP5PD and ATP5ME and ATP5PB and ATP5MG and ATP5MC2 and ATP5PF) or (NSF and ATP5MF and ATP5PF and ATP5PB and ATP5PD and ATP5ME and ATP5MG and ATP5MC3) or (NSF and ATP5PB and ATP5PD and ATP5ME and ATP5MG and ATP5MC2 and ATP5PF and ATP5MF) or (ATP5MC2 and NSF and ATP5MF and ATP5PB and ATP5PD and ATP5ME and ATP5MG and ATP5PF) or (ATP5MC3 and NSF and ATP5PB and ATP5PF and ATP5PD and ATP5ME and ATP5MG and ATP5MF) or (NSF and ATP5PB and ATP5PD and ATP5MC1 and ATP5ME and ATP5MG and ATP5MF and ATP5PF) or (ATP5MG and NSF and ATP5PD and ATP5PB and ATP5PF and ATP5MF and ATP5MC1 and ATP5ME) or (NSF and ATP5PB and ATP5PD and ATP5ME and ATP5MG and ATP5MC2 and ATP5MF and ATP5PF) or (NSF and ATP5MF and ATP5PB and ATP5PD and ATP5MC1 and ATP5ME and ATP5MG and ATP5PF) or (ATP5MG and NSF and ATP5PD and ATP5MF and ATP5PF and ATP5MC3 and ATP5ME and ATP5PB) or (NSF and ATP5PD and ATP5ME and ATP5PB and ATP5MG and ATP5MC2 and ATP5MF and ATP5PF) or (ATP5MG and NSF and ATP5PD and ATP5PB and ATP5PF and ATP5MF and ATP5MC1 and ATP5ME) or (ATP5MG and NSF and ATP5MC1 and ATP5MF and ATP5PB and ATP5PD and ATP5PF and ATP5ME) or (NSF and ATP5MF and ATP5PB and ATP5PD and ATP5ME and ATP5MG and ATP5PF and ATP5MC3) or (NSF and ATP5PB and ATP5PD and ATP5MC1 and ATP5ME and ATP5MG and ATP5MF and ATP5PF) or (ATP5MG and NSF and ATP5MC1 and ATP5MF and ATP5PF and ATP5PD and ATP5ME and ATP5PB) or (ATP5MG and NSF and ATP5PD and ATP5PB and ATP5MC2 and ATP5MF and ATP5PF and ATP5ME) or (NSF and ATP5PB and ATP5PD and ATP5PF and ATP5ME and ATP5MG and ATP5MF and ATP5MC3) or (ATP5MC2 and NSF and ATP5PF and ATP5PD and ATP5ME and ATP5PB and ATP5MG and ATP5MF) or (ATP5MG and NSF and ATP5MC1 and ATP5MF and ATP5PB and ATP5PD and ATP5PF and ATP5ME) or (NSF and ATP5PB and ATP5PD and ATP5ME and ATP5MC3 and ATP5MG and ATP5MF and ATP5PF) or (NSF and ATP5PB and ATP5PD and ATP5MC1 and ATP5ME and ATP5MG and ATP5PF and ATP5MF) or (ATP5MG and NSF and ATP5PD and ATP5MF and ATP5PF and ATP5ME and ATP5MC3 and ATP5PB) or (ATP5MG and NSF and ATP5PD and ATP5MC2 and ATP5MF and ATP5PF and ATP5ME and ATP5PB) or (ATP5MG and NSF and ATP5MC1 and ATP5PD and ATP5MF and ATP5PF and ATP5ME and ATP5PB) or (NSF and ATP5PB and ATP5PD and ATP5ME and ATP5MG and ATP5MC2 and ATP5MF and ATP5PF) or (NSF and ATP5MF and ATP5PF and ATP5PD and ATP5ME and ATP5MC3 and ATP5PB and ATP5MG) or (ATP5MC3 and NSF and ATP5PF and ATP5PB and ATP5PD and ATP5ME and ATP5MG and ATP5MF) or (NSF and ATP5PB and ATP5PD and ATP5ME and ATP5MG and ATP5PF and ATP5MC3 and ATP5MF) or (ATP5MC3 and NSF and ATP5PD and ATP5ME and ATP5PB and ATP5MG and ATP5PF and ATP5MF) or (ATP5MG and NSF and ATP5MC1 and ATP5PD and ATP5MF and ATP5PB and ATP5PF and ATP5ME) or (ATP5MG and ATP5MC2 and NSF and ATP5PD and ATP5PB and ATP5MF and ATP5PF and ATP5ME) or (ATP5MG and ATP5MC2 and NSF and ATP5PD and ATP5MF and ATP5PF and ATP5ME and ATP5PB) or (ATP5MC2 and NSF and ATP5PB and ATP5PD and ATP5ME and ATP5MG and ATP5PF and ATP5MF) or (NSF and ATP5MF and ATP5PF and ATP5PD and ATP5MC1 and ATP5ME and ATP5PB and ATP5MG) or (ATP5MG and NSF and ATP5PD and ATP5MF and ATP5PF and ATP5MC3 and ATP5ME and ATP5PB) or (ATP5MG and ATP5MC2 and NSF and ATP5PD and ATP5MF and ATP5PB and ATP5PF and ATP5ME) or (ATP5MG and ATP5MC2 and NSF and ATP5PD and ATP5PB and ATP5PF and ATP5MF and ATP5ME) or (ATP5MC3 and ATP5MG and NSF and ATP5PD and ATP5PB and ATP5MF and ATP5PF and ATP5ME) or (ATP5MC3 and NSF and ATP5MF and ATP5PB and ATP5PD and ATP5ME and ATP5MG and ATP5PF) or (NSF and ATP5PB and ATP5PD and ATP5ME and ATP5MC3 and ATP5MG and ATP5PF and ATP5MF) or (NSF and ATP5PF and ATP5PD and ATP5ME and ATP5PB and ATP5MG and ATP5MC3 and ATP5MF) or (ATP5MC2 and NSF and ATP5PD and ATP5PF and ATP5ME and ATP5PB and ATP5MG and ATP5MF) or (ATP5MG and NSF and ATP5PD and ATP5MF and ATP5PB and ATP5PF and ATP5MC3 and ATP5ME) or (NSF and ATP5MF and ATP5PB and ATP5PF and ATP5PD and ATP5ME and ATP5MG and ATP5MC3) or (NSF and ATP5PD and ATP5ME and ATP5PB and ATP5MG and ATP5PF and ATP5MC3 and ATP5MF) or (ATP5MG and NSF and ATP5PD and ATP5MF and ATP5PB and ATP5MC1 and ATP5PF and ATP5ME) or (ATP5MC2 and NSF and ATP5MF and ATP5PB and ATP5PD and ATP5ME and ATP5MG and ATP5PF) or (ATP5MG and NSF and ATP5PD and ATP5PB and ATP5MF and ATP5PF and ATP5ME and ATP5MC3) or (NSF and ATP5MF and ATP5PB and ATP5PD and ATP5ME and ATP5MG and ATP5MC2 and ATP5PF) or (NSF and ATP5PB and ATP5PD and ATP5ME and ATP5MG and ATP5MC3 and ATP5MF and ATP5PF) or (ATP5MG and NSF and ATP5PD and ATP5MF and ATP5MC2 and ATP5PB and ATP5PF and ATP5ME) or (ATP5MG and NSF and ATP5PD and ATP5PF and ATP5MF and ATP5MC1 and ATP5ME and ATP5PB) or (ATP5MG and NSF and ATP5MC1 and ATP5PD and ATP5PF and ATP5MF and ATP5PB and ATP5ME) or (NSF and ATP5MF and ATP5PD and ATP5PF and ATP5ME and ATP5MC3 and ATP5PB and ATP5MG) or (ATP5MG and NSF and ATP5MC1 and ATP5PD and ATP5MF and ATP5PB and ATP5PF and ATP5ME) or (ATP5MG and NSF and ATP5PD and ATP5MF and ATP5PB and ATP5PF and ATP5ME and ATP5MC3) or (NSF and ATP5PD and ATP5PF and ATP5ME and ATP5PB and ATP5MG and ATP5MC2 and ATP5MF) or (ATP5MC2 and NSF and ATP5MF and ATP5PD and ATP5ME and ATP5PB and ATP5MG and ATP5PF) or (ATP5MG and NSF and ATP5MC1 and ATP5MF and ATP5PB and ATP5PD and ATP5PF and ATP5ME) or (ATP5MC3 and NSF and ATP5PB and ATP5PD and ATP5ME and ATP5MG and ATP5PF and ATP5MF) or (ATP5MG and NSF and ATP5PD and ATP5PB and ATP5MF and ATP5PF and ATP5ME and ATP5MC3) or (ATP5MG and NSF and ATP5PD and ATP5MF and ATP5MC1 and ATP5PF and ATP5ME and ATP5PB) or (ATP5MG and ATP5MC2 and NSF and ATP5PD and ATP5MF and ATP5PB and ATP5PF and ATP5ME) or (ATP5MG and NSF and ATP5PD and ATP5MF and ATP5PF and ATP5ME and ATP5MC3 and ATP5PB) or (ATP5MC2 and NSF and ATP5PB and ATP5PD and ATP5ME and ATP5MG and ATP5MF and ATP5PF) or (ATP5MC3 and NSF and ATP5PB and ATP5PD and ATP5ME and ATP5MG and ATP5MF and ATP5PF) or (ATP5MC3 and NSF and ATP5MF and ATP5PD and ATP5ME and ATP5PB and ATP5MG and ATP5PF) or (ATP5MG and NSF and ATP5MC1 and ATP5PF and ATP5MF and ATP5PB and ATP5PD and ATP5ME) or (ATP5MG and NSF and ATP5MC1 and ATP5MF and ATP5PD and ATP5PF and ATP5ME and ATP5PB) or (NSF and ATP5MF and ATP5PF and ATP5PB and ATP5PD and ATP5ME and ATP5MC3 and ATP5MG) or (ATP5MG and NSF and ATP5MC1 and ATP5PD and ATP5PB and ATP5PF and ATP5MF and ATP5ME) or (NSF and ATP5PF and ATP5PB and ATP5PD and ATP5ME and ATP5MC3 and ATP5MG and ATP5MF) or (ATP5MG and NSF and ATP5PD and ATP5MC2 and ATP5PB and ATP5PF and ATP5MF and ATP5ME) or (ATP5MG and NSF and ATP5PD and ATP5MF and ATP5PB and ATP5PF and ATP5ME and ATP5MC3) or (ATP5MC3 and NSF and ATP5MF and ATP5PB and ATP5PD and ATP5PF and ATP5ME and ATP5MG) or (NSF and ATP5MF and ATP5PB and ATP5PF and ATP5PD and ATP5ME and ATP5MC3 and ATP5MG) or (ATP5MG and NSF and ATP5PD and ATP5MF and ATP5PB and ATP5PF and ATP5MC3 and ATP5ME) or (ATP5MC3 and ATP5MG and NSF and ATP5PD and ATP5PF and ATP5MF and ATP5ME and ATP5PB) or (ATP5MG and NSF and ATP5PD and ATP5PB and ATP5PF and ATP5MF and ATP5MC1 and ATP5ME) or (NSF and ATP5MF and ATP5PB and ATP5PD and ATP5ME and ATP5MG and ATP5PF and ATP5MC3) or (ATP5MG and NSF and ATP5MC1 and ATP5PD and ATP5PB and ATP5PF and ATP5MF and ATP5ME) or (NSF and ATP5PB and ATP5PD and ATP5PF and ATP5ME and ATP5MG and ATP5MC2 and ATP5MF) or (NSF and ATP5PD and ATP5PF and ATP5MC1 and ATP5ME and ATP5PB and ATP5MG and ATP5MF) or (NSF and ATP5PD and ATP5ME and ATP5PB and ATP5MG and ATP5MC2 and ATP5MF and ATP5PF) or (ATP5MC2 and NSF and ATP5PB and ATP5PD and ATP5ME and ATP5MG and ATP5MF and ATP5PF) or (ATP5MC3 and ATP5MG and NSF and ATP5PD and ATP5MF and ATP5PF and ATP5ME and ATP5PB) or (ATP5MG and NSF and ATP5MC1 and ATP5PB and ATP5PF and ATP5MF and ATP5PD and ATP5ME) or (ATP5MG and NSF and ATP5MC1 and ATP5PD and ATP5MF and ATP5PB and ATP5PF and ATP5ME) or (ATP5MG and NSF and ATP5PD and ATP5PB and ATP5PF and ATP5MF and ATP5MC3 and ATP5ME) or (NSF and ATP5PB and ATP5PD and ATP5ME and ATP5MG and ATP5MC2 and ATP5PF and ATP5MF) or (ATP5MG and NSF and ATP5PD and ATP5MF and ATP5MC2 and ATP5PF and ATP5ME and ATP5PB) or (NSF and ATP5MF and ATP5PB and ATP5PD and ATP5ME and ATP5MC3 and ATP5MG and ATP5PF) or (NSF and ATP5MF and ATP5PD and ATP5ME and ATP5MC3 and ATP5PB and ATP5MG and ATP5PF) or (NSF and ATP5MF and ATP5PF and ATP5PD and ATP5ME and ATP5PB and ATP5MG and ATP5MC3) or (ATP5MG and NSF and ATP5PD and ATP5PB and ATP5PF and ATP5MF and ATP5MC2 and ATP5ME) or (ATP5MC3 and NSF and ATP5PD and ATP5ME and ATP5PB and ATP5MG and ATP5MF and ATP5PF) or (ATP5MG and ATP5MC2 and NSF and ATP5PD and ATP5MF and ATP5PB and ATP5PF and ATP5ME) or (NSF and ATP5PB and ATP5PD and ATP5ME and ATP5MC3 and ATP5MG and ATP5MF and ATP5PF) or (ATP5MG and NSF and ATP5PD and ATP5MF and ATP5MC2 and ATP5PB and ATP5PF and ATP5ME) or (ATP5MC3 and ATP5MG and NSF and ATP5PD and ATP5PB and ATP5PF and ATP5MF and ATP5ME) or (ATP5MC3 and ATP5MG and NSF and ATP5PD and ATP5PF and ATP5MF and ATP5ME and ATP5PB) or (ATP5MG and NSF and ATP5PD and ATP5PB and ATP5MF and ATP5PF and ATP5MC1 and ATP5ME) or (NSF and ATP5PB and ATP5PD and ATP5PF and ATP5MC1 and ATP5ME and ATP5MG and ATP5MF) or (ATP5MC2 and NSF and ATP5PD and ATP5ME and ATP5PB and ATP5MG and ATP5MF and ATP5PF) or (ATP5MC2 and NSF and ATP5MF and ATP5PB and ATP5PD and ATP5ME and ATP5MG and ATP5PF) or (ATP5MG and NSF and ATP5PD and ATP5PB and ATP5MF and ATP5MC1 and ATP5PF and ATP5ME) or (ATP5MG and NSF and ATP5MC1 and ATP5MF and ATP5PB and ATP5PF and ATP5PD and ATP5ME) or (ATP5MC3 and ATP5MG and NSF and ATP5PD and ATP5PF and ATP5MF and ATP5PB and ATP5ME) or (NSF and ATP5PB and ATP5PD and ATP5ME and ATP5MG and ATP5MC2 and ATP5MF and ATP5PF)or (ATP5MC3 and ATP5MG and NSF and ATP5PD and ATP5PB and ATP5PF and ATP5MF and ATP5ME) or (ATP5MG and NSF and ATP5PD and ATP5MF and ATP5PF and ATP5ME and ATP5MC3 and ATP5PB) or (NSF and ATP5PB and ATP5PF and ATP5PD and ATP5MC1 and ATP5ME and ATP5MG and ATP5MF) or (ATP5MG and NSF and ATP5MC1 and ATP5PD and ATP5MF and ATP5PF and ATP5ME and ATP5PB) or (ATP5MG and NSF and ATP5PD and ATP5MF and ATP5PB and ATP5PF and ATP5MC1 and ATP5ME) or (NSF and ATP5MF and ATP5PB and ATP5PD and ATP5MC1 and ATP5ME and ATP5MG and ATP5PF) or (ATP5MG and ATP5MC2 and NSF and ATP5PD and ATP5PB and ATP5MF and ATP5PF and ATP5ME)) and (ATP5PO and ATP5MGL and DMAC2L) | -
Liver_DNDPt13m | Liver_atp [mitochondrion] + Liver_dadp [cytosol] → Liver_atp [cytosol] + Liver_dadp [mitochondrion] | several | - | SLC25A19 | -
Liver_5HTRPVESSEC | Liver_h2o [cytosol] + Liver_atp [cytosol] + Liver_5htrp [cytosol] → Liver_h [cytosol] + Liver_adp [cytosol] + Liver_pi [cytosol] + Liver_5htrp [extracellular space] | several | - | SLC18A1 or SLC18A2 | -
Liver_EX_5htrp(e)_[bc] | Liver_5htrp [extracellular space] ⇌ 5htrp [bc] | several | - | - | -
Kidney_EX_5htrp(e)_[bc] | 5htrp [bc] → Kidney_5htrp [extracellular space] | several | - | - | -
Kidney_EX_5htrp(e)_[u] | Kidney_5htrp [extracellular space] → 5htrp [compartment u] | several | - | - | -
Kidney_EX_5htrp(e)_[bcK] | Kidney_5htrp [extracellular space] → Kidney_5htrp [bcK] | several | - | - | -
Kidney_EX_5htrp[bcK]_[bc] | Kidney_5htrp [bcK] → 5htrp [bc] | several | - | - | -
Heart_EX_5htrp(e)_[bc] | Heart_5htrp [extracellular space] ⇌ 5htrp [bc] | several | - | - | -
Urinarybladder_EX_5htrp(e)_[bc] | Urinarybladder_5htrp [extracellular space] ⇌ 5htrp [bc] | several | - | - | -
Thyroidgland_EX_5htrp(e)_[bc] | Thyroidgland_5htrp [extracellular space] ⇌ 5htrp [bc] | several | - | - | -
Stomach_EX_5htrp(e)_[bc] | Stomach_5htrp [extracellular space] ⇌ 5htrp [bc] | several | - | - | -
Prostate_EX_5htrp(e)_[bc] | Prostate_5htrp [extracellular space] ⇌ 5htrp [bc] | several | - | - | -
BBB_5HTRP[CSF]upt | 5htrp [bc] → 5htrp [csf] | several | - | - | -
BBB_5HTRP[CSF]exp | 5htrp [csf] → 5htrp [bc] | several | - | - | -
Agland_EX_5htrp(e)_[bc] | Agland_5htrp [extracellular space] ⇌ 5htrp [bc] | several | - | - | -
Brain_EX_5htrp(e)_[csf] | Brain_5htrp [extracellular space] ⇌ 5htrp [csf] | several | - | - | -
Liver_NH4t3r | Liver_nh4 [cytosol] + Liver_h [extracellular space] ⇌ Liver_h [cytosol] + Liver_nh4 [extracellular space] | several | - | RHBG or RHAG | -
Liver_PYRt2p | Liver_h [cytosol] + Liver_pyr [cytosol] ⇌ Liver_h [compartment x] + Liver_pyr [compartment x] | several | - | SLC16A1 or SLC16A7 | -
Liver_r2516 | Liver_h [compartment x] + Liver_lac_L [compartment x] ⇌ Liver_h [cytosol] + Liver_lac_L [cytosol] | several | - | SLC16A1 | -
Liver_SERtN1 | Liver_h [cytosol] + 2 Liver_na1 [extracellular space] + Liver_ser_L [extracellular space] ⇌ Liver_h [extracellular space] + 2 Liver_na1 [cytosol] + Liver_ser_L [cytosol] | several | - | SLC38A5 | -
Liver_GLUt6 | Liver_h [extracellular space] + 3 Liver_na1 [extracellular space] + Liver_k [cytosol] + Liver_glu_L [extracellular space] → Liver_h [cytosol] + 3 Liver_na1 [cytosol] + Liver_glu_L [cytosol] + Liver_k [extracellular space] | several | - | SLC1A6 or SLC1A1 or SLC1A3 or SLC1A2 or SLC1A7 | -
Liver_GLUtr | Liver_glu_L [cytosol] ⇌ Liver_glu_L [endoplasmic reticulum] | several | - | - | -
Liver_OROTGLUt | Liver_glu_L [cytosol] + Liver_orot [extracellular space] ⇌ Liver_glu_L [extracellular space] + Liver_orot [cytosol] | several | - | SLC22A7 | -
Liver_r1144 | Liver_na1 [extracellular space] + Liver_glu_L [extracellular space] → Liver_na1 [cytosol] + Liver_glu_L [cytosol] | several | - | SLC38A3 | -
Liver_FATP3t | Liver_na1 [cytosol] + Liver_ocdca [cytosol] ⇌ Liver_na1 [extracellular space] + Liver_ocdca [extracellular space] | several | - | SLC27A1 or SLC27A1 | -
Liver_ADNt4 | Liver_na1 [extracellular space] + Liver_adn [extracellular space] → Liver_na1 [cytosol] + Liver_adn [cytosol] | several | - | SLC28A1 or SLC28A1 or SLC28A3 or SLC28A2 | -
Liver_ADNt | Liver_adn [extracellular space] ⇌ Liver_adn [cytosol] | several | - | SLC29A2 or SLC29A1 | -
Liver_ADNtl | Liver_adn [compartment l] ⇌ Liver_adn [cytosol] | several | - | SLC29A3 | -
Liver_ADNtm | Liver_adn [cytosol] ⇌ Liver_adn [mitochondrion] | several | - | SLC29A1 | -
Liver_r0809 | Liver_adn [cytosol] + Liver_ins [extracellular space] ⇌ Liver_ins [cytosol] + Liver_adn [extracellular space] | several | - | - | -
Liver_ADNt5le | 2 Liver_na1 [extracellular space] + Liver_adn [extracellular space] → 2 Liver_na1 [cytosol] + Liver_adn [cytosol] | several | - | SLC28A3 | -
Liver_ADNCNT3tc | Liver_h [extracellular space] + Liver_adn [extracellular space] ⇌ Liver_h [cytosol] + Liver_adn [cytosol] | several | - | SLC28A3 or SLC29A4 | -
Liver_ADNt[bpL] | Liver_adn [bpL] ⇌ Liver_adn [cytosol] | several | - | SLC29A2 or SLC29A1 | -
Liver_THD1m | Liver_nadp [mitochondrion] + Liver_h [cytosol] + Liver_nadh [mitochondrion] → Liver_h [mitochondrion] + Liver_nadph [mitochondrion] + Liver_nad [mitochondrion] | several | - | NNT or NNT | -
Liver_NADH2_u10m | 5 Liver_h [mitochondrion] + Liver_nadh [mitochondrion] + Liver_q10 [mitochondrion] → Liver_nad [mitochondrion] + Liver_q10h2 [mitochondrion] + 4 Liver_h [compartment i] | several | - | (NDUFB9 and NDUFS2 and NDUFS1 and NDUFA6 and NDUFA12 and NDUFB3 and NDUFB4 and NDUFS6 and NDUFC2 and NDUFA3 and NDUFA1 and NDUFS7 and NDUFS8 and NDUFB6 and NDUFC1 and NDUFA10 and NDUFS5 and NDUFB10 and MT-ND3 and TUSC3 and NDUFS3 and MT-ND6 and MT-ND4L and NDUFB1 and NDUFA7 and NDUFV1 and NDUFA5 and MT-ND4 and COXFA4 and NDUFA13 and NDUFB8 and NDUFA9 and NDUFA11 and NDUFB5 and NDUFS4 and NDUFB7 and MT-ND2 and NDUFA2 and NDUFA8 and NDUFB2 and MT-ND1 and NDUFV3 and NDUFAB1 and NDUFV2 and MT-ND5) or (NDUFB9 and NDUFS2 and NDUFS1 and NDUFA12 and NDUFA6 and NDUFB3 and NDUFB4 and NDUFS6 and NDUFA3 and NDUFC2 and NDUFA1 and NDUFS7 and NDUFS8 and TUSC3 and NDUFC1 and NDUFV3 and NDUFA10 and NDUFS5 and NDUFB10 and MT-ND3 and NDUFS3 and MT-ND6 and NDUFB6 and MT-ND4L and NDUFB1 and NDUFA7 and NDUFA5 and NDUFV1 and MT-ND4 and COXFA4 and NDUFA13 and NDUFB8 and NDUFA9 and NDUFA11 and NDUFB5 and NDUFS4 and MT-ND2 and NDUFB7 and NDUFA2 and NDUFA8 and NDUFB2 and NDUFAB1 and MT-ND1 and MT-ND5 and NDUFV2) or (NDUFB9 and NDUFS2 and NDUFS1 and NDUFA12 and NDUFA6 and NDUFB3 and NDUFB4 and NDUFS6 and NDUFC2 and NDUFA3 and NDUFS7 and NDUFA1 and NDUFS8 and TUSC3 and NDUFB6 and NDUFC1 and NDUFA10 and NDUFS5 and NDUFB10 and MT-ND3 and NDUFS3 and MT-ND6 and MT-ND4L and NDUFB1 and NDUFA7 and NDUFA5 and NDUFV1 and MT-ND4 and COXFA4 and NDUFA13 and NDUFB8 and NDUFA9 and NDUFB5 and NDUFA11 and NDUFS4 and MT-ND2 and NDUFB7 and NDUFA2 and NDUFA8 and NDUFB2 and NDUFV3 and NDUFAB1 and MT-ND1 and MT-ND5 and NDUFV2) or (NDUFB9 and NDUFS2 and NDUFS1 and NDUFA6 and NDUFA12 and NDUFB3 and NDUFB4 and NDUFS6 and NDUFC2 and NDUFA3 and NDUFS7 and NDUFA1 and NDUFS8 and NDUFC1 and NDUFA10 and NDUFS5 and MT-ND3 and NDUFB10 and NDUFS3 and TUSC3 and MT-ND6 and NDUFB6 and MT-ND4L and NDUFB1 and NDUFA7 and NDUFV1 and NDUFA5 and MT-ND4 and COXFA4 and NDUFA13 and NDUFB8 and NDUFA9 and NDUFB5 and NDUFA11 and NDUFS4 and NDUFB7 and MT-ND2 and NDUFA2 and NDUFA8 and NDUFB2 and NDUFAB1 and MT-ND1 and NDUFV3 and NDUFV2 and MT-ND5) or (NDUFB9 and NDUFS2 and NDUFS1 and NDUFA12 and NDUFA6 and NDUFB3 and NDUFB4 and NDUFS6 and NDUFA3 and NDUFC2 and NDUFA1 and NDUFS7 and NDUFS8 and NDUFC1 and NDUFV3 and NDUFA10 and NDUFS5 and NDUFB10 and MT-ND3 and NDUFS3 and TUSC3 and MT-ND6 and MT-ND4L and NDUFB6 and NDUFB1 and NDUFA7 and NDUFV1 and NDUFA5 and MT-ND4 and COXFA4 and NDUFA13 and NDUFB8 and NDUFA9 and NDUFA11 and NDUFB5 and NDUFS4 and NDUFB7 and MT-ND2 and NDUFA2 and NDUFA8 and NDUFB2 and NDUFAB1 and MT-ND1 and MT-ND5 and NDUFV2) or (NDUFB9 and NDUFS2 and NDUFS1 and NDUFA12 and NDUFA6 and NDUFB3 and NDUFB4 and NDUFS6 and NDUFA3 and NDUFC2 and NDUFS7 and NDUFA1 and NDUFS8 and NDUFB6 and NDUFC1 and NDUFV3 and NDUFA10 and NDUFS5 and MT-ND3 and NDUFB10 and NDUFS3 and TUSC3 and MT-ND6 and MT-ND4L and NDUFB1 and NDUFA7 and NDUFV1 and NDUFA5 and MT-ND4 and COXFA4 and NDUFA13 and NDUFB8 and NDUFA9 and NDUFA11 and NDUFB5 and NDUFS4 and NDUFB7 and MT-ND2 and NDUFA2 and NDUFA8 and NDUFB2 and MT-ND1 and NDUFAB1 and NDUFV2 and MT-ND5) or (NDUFB9 and NDUFS2 and NDUFS1 and NDUFA6 and NDUFA12 and NDUFB3 and NDUFB4 and NDUFS6 and NDUFC2 and NDUFA3 and NDUFA1 and NDUFS7 and NDUFS8 and TUSC3 and NDUFC1 and NDUFA10 and NDUFS5 and MT-ND3 and NDUFB10 and NDUFS3 and MT-ND6 and NDUFB6 and MT-ND4L and NDUFB1 and NDUFA7 and NDUFV1 and NDUFA5 and MT-ND4 and COXFA4 and NDUFA13 and NDUFB8 and NDUFA9 and NDUFB5 and NDUFA11 and NDUFS4 and NDUFB7 and MT-ND2 and NDUFA2 and NDUFA8 and NDUFB2 and MT-ND1 and NDUFV3 and NDUFAB1 and MT-ND5 and NDUFV2) or (NDUFB9 and NDUFS2 and NDUFS1 and NDUFA6 and NDUFA12 and NDUFB3 and NDUFB4 and NDUFS6 and NDUFC2 and NDUFA3 and NDUFS7 and NDUFA1 and NDUFS8 and TUSC3 and NDUFB6 and NDUFC1 and NDUFV3 and NDUFA10 and NDUFS5 and MT-ND3 and NDUFB10 and NDUFS3 and MT-ND6 and MT-ND4L and NDUFB1 and NDUFA7 and NDUFA5 and NDUFV1 and MT-ND4 and COXFA4 and NDUFA13 and NDUFB8 and NDUFA9 and NDUFB5 and NDUFA11 and NDUFS4 and NDUFB7 and MT-ND2 and NDUFA2 and NDUFA8 and NDUFB2 and NDUFAB1 and MT-ND1 and MT-ND5 and NDUFV2 and NDUFB11) | -
Liver_Htm | Liver_h [compartment i] → Liver_h [mitochondrion] | several | - | SLC25A14 or UCP3 or UCP3 or UCP2 or SLC25A14 or UCP1 or SLC25A27 | -
Liver_q10h2tc | Liver_q10h2 [mitochondrion] ⇌ Liver_q10h2 [cytosol] | several | - | - | -
Liver_Q10H2e | Liver_q10h2 [cytosol] ⇌ Liver_q10h2 [extracellular space] | several | - | - | -
Liver_EX_q10h2(e)_[bc] | Liver_q10h2 [extracellular space] ⇌ q10h2 [bc] | several | - | - | -
Kidney_EX_q10h2(e)_[bc] | q10h2 [bc] → Kidney_q10h2 [extracellular space] | several | - | - | -
Kidney_Q10H2e | Kidney_q10h2 [cytosol] ⇌ Kidney_q10h2 [extracellular space] | several | - | - | -
Kidney_EX_q10h2(e)_[u] | Kidney_q10h2 [extracellular space] → q10h2 [compartment u] | several | - | - | -
Kidney_EX_q10h2(e)_[bcK] | Kidney_q10h2 [extracellular space] → Kidney_q10h2 [bcK] | several | - | - | -
Kidney_EX_q10h2[bcK]_[bc] | Kidney_q10h2 [bcK] → q10h2 [bc] | several | - | - | -
Spleen_EX_q10h2(e)_[bc] | Spleen_q10h2 [extracellular space] ⇌ q10h2 [bc] | several | - | - | -
Muscle_EX_q10h2(e)_[bc] | Muscle_q10h2 [extracellular space] ⇌ q10h2 [bc] | several | - | - | -
Adipocytes_EX_q10h2(e)_[bc] | Adipocytes_q10h2 [extracellular space] ⇌ q10h2 [bc] | several | - | - | -
Retina_EX_q10h2(e)_[bc] | Retina_q10h2 [extracellular space] ⇌ q10h2 [bc] | several | - | - | -
Heart_EX_q10h2(e)_[bc] | Heart_q10h2 [extracellular space] ⇌ q10h2 [bc] | several | - | - | -
Urinarybladder_EX_q10h2(e)_[bc] | Urinarybladder_q10h2 [extracellular space] ⇌ q10h2 [bc] | several | - | - | -
Thyroidgland_EX_q10h2(e)_[bc] | Thyroidgland_q10h2 [extracellular space] ⇌ q10h2 [bc] | several | - | - | -
Pthyroidgland_EX_q10h2(e)_[bc] | Pthyroidgland_q10h2 [extracellular space] ⇌ q10h2 [bc] | several | - | - | -
Testis_EX_q10h2(e)_[bc] | Testis_q10h2 [extracellular space] ⇌ q10h2 [bc] | several | - | - | -
Nkcells_EX_q10h2(e)_[bc] | Nkcells_q10h2 [extracellular space] ⇌ q10h2 [bc] | several | - | - | -
Skin_EX_q10h2(e)_[bc] | Skin_q10h2 [extracellular space] ⇌ q10h2 [bc] | several | - | - | -
Agland_EX_q10h2(e)_[bc] | Agland_q10h2 [extracellular space] ⇌ q10h2 [bc] | several | - | - | -
Stomach_EX_q10h2(e)_[bc] | Stomach_q10h2 [extracellular space] ⇌ q10h2 [bc] | several | - | - | -
Liver_Q10H2e[bpL] | Liver_q10h2 [cytosol] ⇌ Liver_q10h2 [bpL] | several | - | - | -
Liver_r1155 | Liver_h [cytosol] + Liver_2obut [cytosol] → Liver_h [mitochondrion] + Liver_2obut [mitochondrion] | several | - | SLC16A7 or SLC16A1 | -
Liver_r1454 | Liver_h [cytosol] + Liver_2obut [mitochondrion] → Liver_h [mitochondrion] + Liver_2obut [cytosol] | several | - | SLC16A7 or SLC16A1 | -
Liver_2OBUTt | Liver_h [extracellular space] + Liver_2obut [extracellular space] ⇌ Liver_h [cytosol] + Liver_2obut [cytosol] | several | - | SLC16A7 | -

Subsystem: Transport